# Cardiolipin Biosynthesis CL(i-12:0/a-15:0/i-20:0/i-17:0)[rac] (SMP0363109)

Organism: Homo sapiens
Category: Metabolite Pathway / Metabolic

## Summary
Cardiolipin (CL) is an important component of the inner mitochondrial membrane where it constitutes about 20% of the total lipid composition. It is essential for the optimal function of numerous enzymes that are involved in mitochondrial energy metabolism (Wikipedia). Cardiolipin biosynthesis occurs mainly in the mitochondria, but there also exists an alternative synthesis route for CDP-diacylglycerol that takes place in the endoplasmic reticulum. This second route may supplement this pathway. All membrane-localized enzymes are coloured dark green in the image. First, dihydroxyacetone phosphate (or glycerone phosphate) from glycolysis is used by the cytosolic enzyme glycerol-3-phosphate dehydrogenase [NAD(+)] to synthesize sn-glycerol 3-phosphate. Second, the mitochondrial outer membrane enzyme glycerol-3-phosphate acyltransferase esterifies an acyl-group to the sn-1 position of sn-glycerol 3-phosphate to form 1-acyl-sn-glycerol 3-phosphate (lysophosphatidic acid or LPA). Third, the enzyme 1-acyl-sn-glycerol-3-phosphate acyltransferase converts LPA into phosphatidic acid (PA or 1,2-diacyl-sn-glycerol 3-phosphate) by esterifying an acyl-group to the sn-2 position of the glycerol backbone. PA is then transferred to the inner mitochondrial membrane to continue cardiolipin synthesis. Fourth, magnesium-dependent phosphatidate cytidylyltransferase catalyzes the conversion of PA into CDP-diacylglycerol. Fifth, CDP-diacylglycerol--glycerol-3-phosphate 3-phosphatidyltransferase synthesizes phosphatidylglycerophosphate (PGP). Sixth, phosphatidylglycerophosphatase and protein-tyrosine phosphatase dephosphorylates PGP to form phosphatidylglycerol (PG). Last, cardiolipin synthase catalyzes the synthesis of cardiolipin by transferring a phosphatidyl group from a second CDP-diacylglycerol to PG. It requires a divalent metal cation cofactor.

## Reactions among these elements
1. Dihydroxyacetone phosphate + NADH => Glycerol 3-phosphate + NAD; catalysed by Glycerol-3-phosphate dehydrogenase [NAD(+)], cytoplasmic (GPD1)
2. Isododecanoyl-CoA + Glycerol 3-phosphate => Coenzyme A + LysoPA(i-12:0/0:0); catalysed by Glycerol-3-phosphate acyltransferase (GPAM)
3. LysoPA(i-12:0/0:0) + Anteisopentadecanoyl-CoA => PA(i-12:0/a-15:0) + Coenzyme A; catalysed by 1-Acyl-sn-glycerol-3-phosphate acyltransferase epsilon (AGPAT5)
4. Cytidine triphosphate + PA(i-12:0/a-15:0) => Pyrophosphate + CDP-DG(i-12:0/a-15:0); catalysed by Phosphatidate cytidylyltransferase 2 (CDS2)
5. CDP-DG(i-12:0/a-15:0) + Glycerol 3-phosphate => PGP(i-12:0/a-15:0) + Cytidine monophosphate; catalysed by CDP-diacylglycerol--glycerol-3-phosphate 3-phosphatidyltransferase, mitochondrial (PGS1)

## Proteins
Glycerol-3-phosphate dehydrogenase [NAD(+)], cytoplasmic (GPD1, P21695); 1-Acyl-sn-glycerol-3-phosphate acyltransferase epsilon (AGPAT5, Q9NUQ2); Phosphatidate cytidylyltransferase 2 (CDS2, O95674); CDP-diacylglycerol--glycerol-3-phosphate 3-phosphatidyltransferase, mitochondrial (PGS1, Q32NB8); Phosphatidylglycerophosphatase and protein-tyrosine phosphatase 1 (PTPMT1, Q8WUK0); Cardiolipin synthase (CRLS1, Q9UJA2); Glycerol-3-phosphate acyltransferase

## Genes in the diagram
GPAM

## Metabolites
Anteisopentadecanoyl-CoA; CDP-DG(i-12:0/a-15:0); CDP-DG(i-20:0/i-17:0); Coenzyme A; Cytidine monophosphate; Cytidine triphosphate; Dihydroxyacetone phosphate; Glycerol 3-phosphate; Hydrogen Ion; Isododecanoyl-CoA; LysoPA(i-12:0/0:0); NAD; NADH; PA(i-12:0/a-15:0); PG(16:0/16:0); PGP(i-12:0/a-15:0); Phosphate; Pyrophosphate; Water

## References
PMID 16678169, PMID 21173190, PMID 22409430, PMID 16460752, PMID 24549054, PMID 7772607, PMID 14702039, PMID 17974005